One subsystem of AGORA2 Clostridiaceae nov ERR2221146, a genome-scale metabolic model of Clostridiaceae nov ERR2221146, version 2.01: 22 reactions and 15 genes.

1. (R)-2,3-Dihydroxy-3-methylpentanoate:NADP+ oxidoreductase, EC 1.1.1.86
   (R)-2,3-Dihydroxy-3-methylpentanoate + NADP+ <-> (R)-3-Hydroxy-3-methyl-2-oxopentanoate + H+ + NADPH  (cytosol)
   Genes: ERR2221146.contigs.RAST.CDS.267
   MetaNetX MNXR83171

2. (S)-2-Aceto-2-hydroxybutanoate isomerase, EC 1.1.1.86, 5.4.99.3
   (S)-2-Aceto-2-hydroxybutanoate <-> (R)-3-Hydroxy-3-methyl-2-oxopentanoate  (cytosol)
   Genes: ERR2221146.contigs.RAST.CDS.267
   MetaNetX MNXR76597

3. acyl-CoA dehydrogenase (Isobutiryl-CoA), EC 1.3.8.1
   2 isobutyryl-CoA(4-) + O2 -> 2 2-Methylprop-2-enoyl-CoA + 2 H2O  (cytosol)
   Genes: ERR2221146.contigs.RAST.CDS.3622 or ERR2221146.contigs.RAST.CDS.1811
   MetaNetX MNXR428

4. dihydroxy-acid dehydratase (2,3-dihydroxy-3-methylbutanoate), EC 4.2.1.9
   (R)-2,3-Dihydroxy-3-methylbutanoate -> 3-methyl-2-oxobutanoate + H2O  (cytosol)
   Genes: ERR2221146.contigs.RAST.CDS.3698
   MetaNetX MNXR68691

5. 3-methyl-2-oxobutanoate synthase, EC 2.3.3.13, 4.1.3.12
   3-Carboxy-3-hydroxy-4-methylpentanoate + CoA + H+ <-> 3-methyl-2-oxobutanoate + Acetyl-CoA + H2O  (cytosol)
   Genes: ERR2221146.contigs.RAST.CDS.1964
   MetaNetX MNXR3135

6. Valine Transaminase, EC 2.6.1.42, 2.6.1.6
   2-Oxoglutarate + L-valine <-> 3-methyl-2-oxobutanoate + L-glutamate  (cytosol)
   Genes: ERR2221146.contigs.RAST.CDS.2179 or ERR2221146.contigs.RAST.CDS.4012
   KEGG R01214; MetaNetX MNXR96230

7. Isoleucine Transaminase, EC 2.6.1.42
   2-Oxoglutarate + L-isoleucine <-> 3-methyl-2-oxopentanoate + L-glutamate  (cytosol)
   Genes: ERR2221146.contigs.RAST.CDS.4012 or ERR2221146.contigs.RAST.CDS.2179
   Rhea 24804; KEGG R02199; MetaNetX MNXR96228

8. 2-oxoisovalerate dehydrogenase (acylating; 3-methyl-2-oxopentanoate), EC 1.2.1.25
   3-methyl-2-oxopentanoate + CoA + NAD+ -> 2-methylbutanoyl-CoA(4-) + CO2 + NADH  (cytosol)
   MetaNetX MNXR79602

9. (S)-2-methylbutanoyl-CoA:oxygen 2,3-oxidoreductase, EC 1.3.8.1
   2 2-methylbutanoyl-CoA(4-) + O2 -> 2 2-methylcrotonoyl-CoA(4-) + 2 H2O  (cytosol)
   Genes: ERR2221146.contigs.RAST.CDS.3622 or ERR2221146.contigs.RAST.CDS.1811
   MetaNetX MNXR79601

10. Leucine Transaminase, EC 2.6.1.42, 2.6.1.6, 2.6.1.67
   2-Oxoglutarate + L-leucine <-> 4-methyl-2-oxopentanoate + L-glutamate  (cytosol)
   Genes: ERR2221146.contigs.RAST.CDS.2179 or ERR2221146.contigs.RAST.CDS.4012
   Rhea 18324; KEGG R01090; MetaNetX MNXR96229

11. 2-oxoisovalerate dehydrogenase (acylating; 4-methyl-2-oxopentaoate), EC 1.2.1.25
   4-methyl-2-oxopentanoate + CoA + NAD+ <-> CO2 + Isovaleryl-CoA + NADH  (cytosol)
   MetaNetX MNXR3955

12. Dihydroxy-acid dehydratase (2,3-dihydroxy-3-methylpentanoate), EC 4.2.1.9
   (R)-2,3-Dihydroxy-3-methylpentanoate -> 3-methyl-2-oxopentanoate + H2O  (cytosol)
   Genes: ERR2221146.contigs.RAST.CDS.3698
   MetaNetX MNXR79704

13. 3-isopropylmalate dehydrogenase (EC 1.1.1.85)
   3-Carboxy-2-hydroxy-4-methylpentanoate + NAD+ <-> 3-Carboxy-4-methyl-2-oxopentanoate + H+ + NADH  (cytosol)
   Genes: ERR2221146.contigs.RAST.CDS.3699
   MetaNetX MNXR3132

14. 3-isopropylmalate dehydratase, EC 4.2.1.33
   3-Carboxy-2-hydroxy-4-methylpentanoate <-> 2-Isopropylmaleate + H2O  (cytosol)
   Genes: ERR2221146.contigs.RAST.CDS.3700 or ERR2221146.contigs.RAST.CDS.3701 or (ERR2221146.contigs.RAST.CDS.3701 and ERR2221146.contigs.RAST.CDS.3700)
   MetaNetX MNXR3134

15. 2-isopropylmalate hydratase, EC 4.2.1.33
   2-Isopropylmaleate + H2O <-> 3-Carboxy-3-hydroxy-4-methylpentanoate  (cytosol)
   Genes: ERR2221146.contigs.RAST.CDS.3700 or ERR2221146.contigs.RAST.CDS.3701 or (ERR2221146.contigs.RAST.CDS.3700 and ERR2221146.contigs.RAST.CDS.3701)
   MetaNetX MNXR3133

16. ketol-acid reductoisomerase (2,3-dihydroxy-3-methylbutanoate), EC 1.1.1.86
   (R)-2,3-Dihydroxy-3-methylbutanoate + NADP+ <-> (S)-2-Acetolactate + H+ + NADPH  (cytosol)
   Genes: ERR2221146.contigs.RAST.CDS.267
   MetaNetX MNXR69294

17. 2-Acetolactate pyruvate-lyase (carboxylating), EC 2.2.1.6
   (S)-2-Acetolactate + Thiamine diphosphate <-> Hydroxy ethyl Thiamin diphosphate + Pyruvate  (cytosol)
   Genes: (ERR2221146.contigs.RAST.CDS.3381 or ERR2221146.contigs.RAST.CDS.3697) and (ERR2221146.contigs.RAST.CDS.3382 or ERR2221146.contigs.RAST.CDS.3703)
   MetaNetX MNXR70454

18. (S)-2-Aceto-2-hydroxybutanoate pyruvate-lyase (carboxylating), EC 2.2.1.6
   2-Oxobutanoate + Hydroxy ethyl Thiamin diphosphate <-> (S)-2-Aceto-2-hydroxybutanoate + Thiamine diphosphate  (cytosol)
   Genes: (ERR2221146.contigs.RAST.CDS.3381 or ERR2221146.contigs.RAST.CDS.3697) and (ERR2221146.contigs.RAST.CDS.3382 or ERR2221146.contigs.RAST.CDS.3703)
   MetaNetX MNXR79679

19. pyruvatethiamin diphosphate acetaldehydetransferase, EC 2.2.1.6
   H+ + Pyruvate + Thiamine diphosphate -> CO2 + Hydroxy ethyl Thiamin diphosphate  (cytosol)
   Genes: (ERR2221146.contigs.RAST.CDS.3382 or ERR2221146.contigs.RAST.CDS.3703) and (ERR2221146.contigs.RAST.CDS.3381 or ERR2221146.contigs.RAST.CDS.3697)
   MetaNetX MNXR73600

20. (S)-2-Acetolactate isomerase, EC 5.4.99.3, 1.1.1.86
   (S)-2-Acetolactate <-> 2-Oxo-3-hydroxyisovalerate  (cytosol)
   Genes: ERR2221146.contigs.RAST.CDS.267
   MetaNetX MNXR74397

21. ketol-acid reductoisomerase (2,3-dihydroxy-3-methylbutanoate), EC 1.1.1.86
   (R)-2,3-Dihydroxy-3-methylbutanoate + NADP+ <-> 2-Oxo-3-hydroxyisovalerate + H+ + NADPH  (cytosol)
   Genes: ERR2221146.contigs.RAST.CDS.267
   MetaNetX MNXR74267

22. 2-Methylacetyl-CoA thiolase, EC 2.3.1.16
   2-methylacetoacetyl-CoA(4-) + CoA -> Acetyl-CoA + Propanoyl-CoA  (cytosol)
   Genes: ERR2221146.contigs.RAST.CDS.716
   MetaNetX MNXR342

Genes: ERR2221146.contigs.RAST.CDS.267, ERR2221146.contigs.RAST.CDS.1964, ERR2221146.contigs.RAST.CDS.3381, ERR2221146.contigs.RAST.CDS.3697, ERR2221146.contigs.RAST.CDS.3382, ERR2221146.contigs.RAST.CDS.3703, ERR2221146.contigs.RAST.CDS.3622, ERR2221146.contigs.RAST.CDS.1811, ERR2221146.contigs.RAST.CDS.3698, ERR2221146.contigs.RAST.CDS.4012, ERR2221146.contigs.RAST.CDS.2179, ERR2221146.contigs.RAST.CDS.3699, ERR2221146.contigs.RAST.CDS.3700, ERR2221146.contigs.RAST.CDS.3701, ERR2221146.contigs.RAST.CDS.716

Subsystem: Valine, leucine, and isoleucine metabolism